Purine conversions in an organism or community that the file does not name
Subsystem of TBepi4208Balanced (celawson87/reverseEcology), a genome-scale metabolic model of an organism or community that the file does not name. It holds 5 reactions and 5 genes.

reaction | equation | compartment | EC | gene rule | PMID
rxn00915: GMP:pyrophosphate phosphoribosyltransferase | PPi + GMP => Guanine + PRPP | cytoplasm | 2.4.2.7, 2.4.2.8, 2.4.2.22 | kb|g.236069.CDS.359 | -
rxn00134: ATP:adenosine 5'-phosphotransferase | ATP + Adenosine <=> ADP + AMP | cytoplasm | 2.7.1.20, 2.7.1.74 | kb|g.236069.CDS.535 | -
rxn00836: IMP:pyrophosphate phosphoribosyltransferase | PPi + IMP => PRPP + HYXN | cytoplasm | 2.4.2.8 | kb|g.236069.CDS.359 | -
rxn00834: IMP:NAD+ oxidoreductase | H2O + NAD + IMP <=> H+ + NADH + XMP | cytoplasm | 1.1.1.205 | kb|g.236069.CDS.716 or kb|g.236069.CDS.799 or kb|g.236069.CDS.715 | -
rxn01544: XMP:pyrophosphate phosphoribosyltransferase | PPi + XMP => XAN + PRPP | cytoplasm | 2.4.2.22, 2.4.2.8 | kb|g.236069.CDS.359 | -

Genes: kb|g.236069.CDS.359, kb|g.236069.CDS.535, kb|g.236069.CDS.716, kb|g.236069.CDS.799, kb|g.236069.CDS.715